# Cardiolipin Biosynthesis CL(i-13:0/15:0/20:0/24:0) (SMP0680240)

Organism: Rattus norvegicus
Category: Metabolite Pathway / Metabolic
Propagated by homology from SMP0232738

## Summary
Cardiolipin (CL) is an important component of the inner mitochondrial membrane where it constitutes about 20% of the total lipid composition. It is essential for the optimal function of numerous enzymes that are involved in mitochondrial energy metabolism (Wikipedia). Cardiolipin biosynthesis occurs mainly in the mitochondria, but there also exists an alternative synthesis route for CDP-diacylglycerol that takes place in the endoplasmic reticulum. This second route may supplement this pathway. All membrane-localized enzymes are coloured dark green in the image. First, dihydroxyacetone phosphate (or glycerone phosphate) from glycolysis is used by the cytosolic enzyme glycerol-3-phosphate dehydrogenase [NAD(+)] to synthesize sn-glycerol 3-phosphate. Second, the mitochondrial outer membrane enzyme glycerol-3-phosphate acyltransferase esterifies an acyl-group to the sn-1 position of sn-glycerol 3-phosphate to form 1-acyl-sn-glycerol 3-phosphate (lysophosphatidic acid or LPA). Third, the enzyme 1-acyl-sn-glycerol-3-phosphate acyltransferase converts LPA into phosphatidic acid (PA or 1,2-diacyl-sn-glycerol 3-phosphate) by esterifying an acyl-group to the sn-2 position of the glycerol backbone. PA is then transferred to the inner mitochondrial membrane to continue cardiolipin synthesis. Fourth, magnesium-dependent phosphatidate cytidylyltransferase catalyzes the conversion of PA into CDP-diacylglycerol. Fifth, CDP-diacylglycerol--glycerol-3-phosphate 3-phosphatidyltransferase synthesizes phosphatidylglycerophosphate (PGP). Sixth, phosphatidylglycerophosphatase and protein-tyrosine phosphatase dephosphorylates PGP to form phosphatidylglycerol (PG). Last, cardiolipin synthase catalyzes the synthesis of cardiolipin by transferring a phosphatidyl group from a second CDP-diacylglycerol to PG. It requires a divalent metal cation cofactor.

## References
PMID 15057822, PMID 22673903, PMID 15489334, PMID 15632090